Histidine metabolism in Saccharomyces cerevisiae S288C
Subsystem of Model Exported from COBRA Toolbox (hongzhonglu/yeast_GEM_multi_omics_analysis), a genome-scale metabolic model of Saccharomyces cerevisiae S288C. It holds 12 reactions and 9 genes.

- ATP + PRPP → 5-phosphoribosyl-ATP + diphosphate in the cytoplasm. ATP phosphoribosyltransferase, encoded by HIS1 [YER055C].
- 5-phosphoribosyl-ATP + H2O → 1-(5-phosphoribosyl)-5'-AMP + diphosphate + H+ in the cytoplasm. phosphoribosyl-ATP pyrophosphatase, encoded by HIS4 [YCL030C].
- 1-(5-phosphoribosyl)-5'-AMP + H2O → 1-(5-phospho-D-ribosyl)-5-[(5-phospho-D-ribosylamino)methylideneamino]imidazole-4-carboxamide in the cytoplasm. phosphoribosyl-AMP cyclohydrolase, encoded by HIS4 [YCL030C].
- 1-(5-phospho-D-ribosyl)-5-[(5-phospho-D-ribosylamino)methylideneamino]imidazole-4-carboxamide → 5-[(5-phospho-1-deoxy-D-ribulos-1-ylamino)methylideneamino]-1-(5-phospho-D-ribosyl)imidazole-4-carboxamide in the cytoplasm. 1-(5-phosphoribosyl)-5-[(5-phosphoribosylamino)methylideneamino)imidazole-4-carboxamide isomerase, encoded by HIS6 [YIL020C].
- 5-[(5-phospho-1-deoxy-D-ribulos-1-ylamino)methylideneamino]-1-(5-phospho-D-ribosyl)imidazole-4-carboxamide + L-glutamine → AICAR + D-erythro-1-(imidazol-4-yl)glycerol 3-phosphate + H+ + L-glutamate in the cytoplasm. Imidazole-glycerol-3-phosphate synthase, encoded by HIS7 [YBR248C].
- D-erythro-1-(imidazol-4-yl)glycerol 3-phosphate → 3-(imidazol-4-yl)-2-oxopropyl dihydrogen phosphate + H2O in the cytoplasm. imidazoleglycerol-phosphate dehydratase, encoded by HIS3 [YOR202W].
- 3-(imidazol-4-yl)-2-oxopropyl dihydrogen phosphate + L-glutamate → 2-oxoglutarate + L-histidinol phosphate in the cytoplasm. histidinol-phosphate transaminase, encoded by HIS5 [YIL116W].
- H2O + L-histidinol phosphate → L-histidinol + phosphate in the cytoplasm. histidinol-phosphatase, encoded by HIS2 [YFR025C].
- H2O + L-histidinol + 2 NAD → 3 H+ + L-histidine + 2 NADH in the cytoplasm. histidinol dehydrogenase, encoded by HIS4 [YCL030C].
- L-histidine + S-adenosyl-L-methionine → H+ + N(pros)-methyl-L-histidine + S-adenosyl-L-homocysteine in the cytoplasm. hnRNP arginine N-methyltransferase, encoded by HMT1 [YBR034C]. MetaNetX ID curated (PR #220)
- H2O + raffinose → D-fructose + melibiose in the cytoplasm. raffinose invertase, no gene assigned. model.S(612,2007) curated (PR #222)
- H2O + NAD + Imidazole-4-acetaldehyde ⇌ 2 H+ + NADH + Imidazole-4-acetate in the cytoplasm. Imidazole acetaldehyde:NAD+ oxidoreductase, encoded by HFD1 [YMR110C]. added after new annotation (PR #142) | model.S(601,3660) curated (PR #222)